Phenylpropanoid biosynthesis in Neisseria gonorrhoeae (strain NCCP11945)
Subsystem of Path2Models BMID000000141723, a genome-scale metabolic model of Neisseria gonorrhoeae (strain NCCP11945). It holds 1 reaction.
The model assigns no subsystems; reactions are grouped by the KEGG pathway of their KEGG reaction, so a group may be only a fragment of its pathway. Arrows are two-way because the pipeline did not curate directions.

1. R04999
   H2O + coumarin <=> H(+) + cis-2-coumarate  (intracellular)
   KEGG R04999